A KEGG organism pathway
Organism: Bacillus cereus FT9 (Prokaryotes > Bacteria > Bacilli > Bacillus)
Projected from a reference pathway through KEGG orthologs, so not all of it need apply to this organism.

Reaction sequence 1 (genes listed for only part of it)
1. GTP => 2,5-Diamino-6-(5-phospho-D-ribosylamino)pyrimidin-4(3H)-one. GTP + 4 H2O <=> Formate + 2,5-Diamino-6-(5-phospho-D-ribosylamino)pyrimidin-4(3H)-one + 2 Orthophosphate (R00425, EC 3.5.4.25). Catalysed by 3,4-dihydroxy 2-butanone 4-phosphate synthase / GTP cyclohydrolase II: BcrFT9_03219.
2. 2,5-Diamino-6-(5-phospho-D-ribosylamino)pyrimidin-4(3H)-one => 5-Amino-6-(5'-phosphoribosylamino)uracil. Reaction R03459. No gene is listed for this step.
3. 5-Amino-6-(5'-phosphoribosylamino)uracil => 5-Amino-6-(5'-phospho-D-ribitylamino)uracil. Reaction R03458. No gene is listed for this step.
4. 5-Amino-6-(5'-phospho-D-ribitylamino)uracil => 5-Amino-6-(1-D-ribitylamino)uracil. Reaction R07280. No gene is listed for this step.
5. New starting compound: D-Ribulose 5-phosphate => L-3,4-Dihydroxybutan-2-one 4-phosphate. D-Ribulose 5-phosphate <=> L-3,4-Dihydroxybutan-2-one 4-phosphate + Formate (R07281, EC 4.1.99.12). Catalysed by 3,4-dihydroxy 2-butanone 4-phosphate synthase / GTP cyclohydrolase II: BcrFT9_03219.
6. 5-Amino-6-(1-D-ribitylamino)uracil + L-3,4-Dihydroxybutan-2-one 4-phosphate => 6,7-Dimethyl-8-(D-ribityl)lumazine. 5-Amino-6-(1-D-ribitylamino)uracil + L-3,4-Dihydroxybutan-2-one 4-phosphate <=> 6,7-Dimethyl-8-(D-ribityl)lumazine + 2 H2O + Orthophosphate (R04457, EC 2.5.1.78). Catalysed by 6,7-dimethyl-8-ribityllumazine synthase: BcrFT9_03220.
7. 6,7-Dimethyl-8-(D-ribityl)lumazine => Riboflavin. 2 6,7-Dimethyl-8-(D-ribityl)lumazine <=> Riboflavin + 5-Amino-6-(1-D-ribitylamino)uracil (R00066, EC 2.5.1.9). Catalysed by riboflavin synthase: BcrFT9_03218.
8. Riboflavin => FMN. ATP + Riboflavin <=> ADP + FMN (R00549, EC 2.7.1.26). Catalysed by riboflavin kinase / FMN adenylyltransferase: BcrFT9_02933.
9. FMN => FAD. ATP + FMN <=> Diphosphate + FAD (R00161, EC 2.7.7.2). Catalysed by riboflavin kinase / FMN adenylyltransferase: BcrFT9_02933.

Further reactions
* Dimethylallyl diphosphate => Dimethylallyl phosphate. Dimethylallyl diphosphate + H2O <=> Dimethylallyl phosphate + Orthophosphate (R12896, EC 3.6.1.-). Catalysed by ADP-ribose diphosphatase: BcrFT9_03203.
* Prenol => Dimethylallyl phosphate. Prenol + ATP <=> Dimethylallyl phosphate + ADP (R12897, EC 2.7.1.-). Catalysed by hydroxyethylthiazole kinase: BcrFT9_00410.

The pathway described above: Riboflavin metabolism - Bacillus cereus FT9
KEGG pathway bcef00740
Class: Metabolism > Metabolism of cofactors and vitamins
